A KEGG organism pathway
Organism: Burkholderia mallei 23344 (Prokaryotes > Bacteria > Betaproteobacteria > Burkholderia)
Projected from a reference pathway through KEGG orthologs, so not all of it need apply to this organism.

## Reaction sequence 1
Step 1: L-Valine <=> 3-Methyl-2-oxobutanoic acid. L-Valine + 2-Oxoglutarate <=> 3-Methyl-2-oxobutanoic acid + L-Glutamate (R01214, EC 2.6.1.42). Catalysed by branched-chain amino acid aminotransferase: ilvE (DM55_1687).
Step 2: 3-Methyl-2-oxobutanoic acid => 2-Dehydropantoate. 5,10-Methylenetetrahydrofolate + 3-Methyl-2-oxobutanoic acid + H2O <=> Tetrahydrofolate + 2-Dehydropantoate (R01226, EC 2.1.2.11). Catalysed by 3-methyl-2-oxobutanoate hydroxymethyltransferase: panB (DM55_1460).
Step 3: 2-Dehydropantoate <=> (R)-Pantoate. (R)-Pantoate + NADP+ <=> 2-Dehydropantoate + NADPH + H+ (R02472, EC 1.1.1.169). Catalysed by 2-dehydropantoate 2-reductase: DM55_102, DM55_1512, DM55_1743.
Step 4: New starting compound: L-Aspartate => beta-Alanine. L-Aspartate <=> beta-Alanine + CO2 (R00489, EC 4.1.1.11). Catalysed by aspartate 1-decarboxylase: panD (DM55_2060).
Step 5: (R)-Pantoate + beta-Alanine => Pantothenate. ATP + (R)-Pantoate + beta-Alanine <=> AMP + Diphosphate + Pantothenate (R02473, EC 6.3.2.1). Catalysed by pantoate--beta-alanine ligase: panC (DM55_2061).

## Reaction sequence 2
Step 1: Pantothenate => D-4'-Phosphopantothenate. ATP + Pantothenate <=> ADP + D-4'-Phosphopantothenate (R03018, EC 2.7.1.33). Catalysed by type III pantothenate kinase: coaX (DM55_770).
Step 2: D-4'-Phosphopantothenate => (R)-4'-Phosphopantothenoyl-L-cysteine. CTP + D-4'-Phosphopantothenate + L-Cysteine <=> CMP + Diphosphate + (R)-4'-Phosphopantothenoyl-L-cysteine (R04231, EC 6.3.2.5). Catalysed by phosphopantothenoylcysteine decarboxylase / phosphopantothenate---cysteine ligase: coaBC (DM55_371).
Step 3: (R)-4'-Phosphopantothenoyl-L-cysteine => Pantetheine 4'-phosphate. (R)-4'-Phosphopantothenoyl-L-cysteine <=> Pantetheine 4'-phosphate + CO2 (R03269, EC 4.1.1.36). Catalysed by phosphopantothenoylcysteine decarboxylase / phosphopantothenate---cysteine ligase: coaBC.
Step 4: Pantetheine 4'-phosphate <=> Dephospho-CoA. ATP + Pantetheine 4'-phosphate <=> Diphosphate + Dephospho-CoA (R03035, EC 2.7.7.3). Catalysed by pantetheine-phosphate adenylyltransferase: coaD (DM55_1070).
Step 5: Dephospho-CoA => CoA. ATP + Dephospho-CoA <=> ADP + CoA (R00130, EC 2.7.1.24). Catalysed by dephospho-CoA kinase: coaE (DM55_730).

## Further reactions
3-Aminopropanal => beta-Alanine. 3-Aminopropanal + NAD+ + H2O <=> beta-Alanine + NADH + H+ (R00904, EC 1.2.1.3). Catalysed by aldehyde dehydrogenase (NAD+): DM55_2178, DM55_3154.
CoA + Apo-[acyl-carrier protein] => Acyl-carrier protein + Adenosine 3',5'-bisphosphate. CoA + Apo-[acyl-carrier protein] <=> Adenosine 3',5'-bisphosphate + Acyl-carrier protein (R01625, EC 2.7.8.7, 2.7.8.-). Catalysed by holo-[acyl-carrier protein] synthase: acpS (DM55_1935); 4'-phosphopantetheinyl transferase: DM55_2010, DM55_3794.
Pyruvate => (S)-2-Acetolactate. (S)-2-Acetolactate + CO2 <=> 2 Pyruvate (R00226, EC 2.2.1.6). Catalysed by acetolactate synthase I/II/III large subunit: DM55_1120, ilvB (DM55_2589), DM55_3505, DM55_4192; acetolactate synthase I/III small subunit: ilvN (DM55_2590).
(S)-2-Acetolactate => (R)-2,3-Dihydroxy-3-methylbutanoate. (R)-2,3-Dihydroxy-3-methylbutanoate + NADP+ <=> (S)-2-Acetolactate + NADPH + H+ (R04439, EC 1.1.1.86). Catalysed by ketol-acid reductoisomerase: ilvC (DM55_2591).
(R)-2,3-Dihydroxy-3-methylbutanoate => 3-Methyl-2-oxobutanoic acid. (R)-2,3-Dihydroxy-3-methylbutanoate <=> 3-Methyl-2-oxobutanoic acid + H2O (R04441, EC 4.2.1.9). Catalysed by dihydroxy-acid dehydratase: ilvD (DM55_2039).
3-Ureidopropionate => beta-Alanine. 3-Ureidopropionate + H2O <=> beta-Alanine + CO2 + Ammonia (R00905, EC 3.5.1.6). Catalysed by beta-ureidopropionase / N-carbamoyl-L-amino-acid hydrolase: DM55_2260.
Pantetheine => Pantetheine 4'-phosphate. ATP + Pantetheine <=> ADP + Pantetheine 4'-phosphate (R02971, EC 2.7.1.33). Catalysed by type III pantothenate kinase: coaX.
N-((R)-Pantothenoyl)-L-cysteine => (R)-4'-Phosphopantothenoyl-L-cysteine. ATP + N-((R)-Pantothenoyl)-L-cysteine <=> ADP + (R)-4'-Phosphopantothenoyl-L-cysteine (R04391, EC 2.7.1.33). Catalysed by type III pantothenate kinase: coaX.

This pathway is Pantothenate and CoA biosynthesis - Burkholderia mallei 23344.
KEGG pathway bmal00770
Class: Metabolism > Metabolism of cofactors and vitamins

## Modules complete in this genome
Valine/isoleucine biosynthesis, pyruvate => valine / 2-oxobutanoate => isoleucine (M00019)
Pantothenate biosynthesis, valine/L-aspartate => pantothenate (M00119)
Coenzyme A biosynthesis, pantothenate => CoA (M00120)
